550.0 (lanl/friendlyNets): Peptidoglycan biosynthesis
Organism: Enterobacter cloacae
7 reactions and 5 genes.
The model file names no subsystems; reactions are grouped by the subsystem or pathway that their identifiers have in BiGG, VMH, KEGG or MetaCyc, so a group may be only a fragment of its pathway.

1. UDP-N-acetylmuramoyl-L-alanyl-D-glutamyl-L-lysine:alanyl-D-alanine, EC 6.3.2.10
   UDP-N-acetylmuramoyl-L-alanyl-gamma-D-glutamyl-L-lysine + ATP + Ala-Ala → ADP + Phosphate + H+ + UDPMurAc(oyl-L-Ala-D-gamma-Glu-L-Lys-D-Ala-D-Ala)  (cytosol)
   Genes: UYT29061.1

2. UDPMurAc(oyl-L-Ala-D-gamma-Glu-L-Lys-D-Ala-D-Ala):undecaprenyl-phosphate phospho-N-acetylmuramoyl-pentapeptide-transferase, EC 2.7.8.13
   Undecaprenylphosphate + UDPMurAc(oyl-L-Ala-D-gamma-Glu-L-Lys-D-Ala-D-Ala) ⇌ MurAc(oyl-L-Ala-D-gamma-Glu-L-Lys-D-Ala-D-Ala)-diphospho- undecaprenol + UMP  (cytosol)
   Genes: UYT29060.1

3. UDP-N-acetylmuramoyl-L-alanyl-gamma-D-glutamyl-meso-2,6-diaminopimeloyl-D-alanyl-D-alanine:undecaprenyl-phosphate phospho-N-acetylmuramoyl-pentapeptide-transferase, EC 2.7.8.13
   UDP-N-acetylmuramoyl-L-alanyl-D-glutamyl-6-carboxy-L-lysyl-D-alanyl- D-alanine + Undecaprenylphosphate ⇌ UMP + Undecaprenyl-diphospho-N-acetylmuramoyl-L-alanyl-D-glutamyl-meso-2-6-diaminopimeloyl-D-alanyl-D-alanine  (cytosol)
   Genes: UYT29060.1

4. UDP-N-acetyl-D-glucosamine:undecaprenyl-diphospho-N-acetylmuramoyl-L-alanyl-gamma-D-glutamyl-meso-2,6-diaminopimeloyl-D-alanyl-D-alanine 4-beta-N-acetylglucosaminlytransferase, EC 2.4.1.227
   UDP-N-acetylglucosamine + Undecaprenyl-diphospho-N-acetylmuramoyl-L-alanyl-D-glutamyl-meso-2-6-diaminopimeloyl-D-alanyl-D-alanine ⇌ UDP + Undecaprenyl-diphospho-N-acetylmuramoyl--N-acetylglucosamine-L-ala-D-glu-meso-2-6-diaminopimeloyl-D-ala-D-ala  (cytosol)
   Genes: UYT29057.1

5. UDP-N-acetyl-D-glucosamine:N-acetyl-alpha-D-muramyl(oyl-L-Ala-gamma-D-Glu-L-Lys-D-Ala-D-Ala)-diphosphoundecaprenol 4-beta-N-acetylglucosaminlytransferase, EC 2.4.1.227
   UDP-N-acetylglucosamine + MurAc(oyl-L-Ala-D-gamma-Glu-L-Lys-D-Ala-D-Ala)-diphospho- undecaprenol ⇌ UDP + Undecaprenyl-diphospho-N-acetylmuramoyl-(N-acetylglucosamine)-L-alanyl-gamma-D-glutamyl-L-lysyl-D-alanyl-D-alanine  (cytosol)
   Genes: UYT29057.1

6. Undecaprenyl-diphospho-N-acetylmuramoyl-(N-acetylglucosamine)-L-alanyl-gamma-D-glutamyl-L-lysyl-D-alanyl-D-alanine:ammonia ligase (ADP-forming), EC 6.3.5.-
   Undecaprenyl-diphospho-N-acetylmuramoyl-(N-acetylglucosamine)-L-alanyl-gamma-D-glutamyl-L-lysyl-D-alanyl-D-alanine + ATP + NH3 → Undecaprenyl-diphospho-N-acetylmuramoyl-(N-acetylglucosamine)-L-alanyl-D-isoglutaminyl-L-lysyl-D-alanyl-D-alanine + ADP + Phosphate + H+  (cytosol)
   Genes: UYT29757.1

7. Undecaprenyl-diphosphate phosphohydrolase, EC 3.6.1.27
   H2O + Bactoprenyl diphosphate → Phosphate + 2 H+ + Undecaprenylphosphate  (cytosol)
   Genes: UYT30363.1